AGORA 1.03 Bacteroides sp. 20_3: NAD metabolism
Organism: Bacteroides sp. 20_3
16 reactions and 12 genes.

1. L-aspartate oxidase, EC 1.4.3.16, 1.4.3.2
   L-aspartate(1-) + H2O + O2 → Hydrogen peroxide + Ammonium + Oxaloacetate  (cytosol)
   Genes: 469591.4.peg.10

2. L-aspartate oxidase, EC 1.5.99
   L-aspartate(1-) + Fumarate → H+ + Iminoaspartate + Succinate  (cytosol)

3. quinolinate synthase, EC 2.5.1.72
   Dihydroxyacetone phosphate + Iminoaspartate → 2 H2O + phosphate + quinolinate(2-)  (cytosol)
   Genes: 469591.4.peg.4253

4. Nicotinate-Nucleotide Diphosphorylase (Carboxylating), EC 2.4.2.19
   2 H+ + 5-Phospho-alpha-D-ribose 1-diphosphate + quinolinate(2-) → CO2 + Nicotinate D-ribonucleotide + Diphosphate  (cytosol)
   Genes: 469591.4.peg.3962

5. Nicotinate-Nucleotide Adenylyltransferase, EC 2.7.7.1, 2.7.7.18
   ATP + H+ + Nicotinate D-ribonucleotide → Deamino-NAD+ + Diphosphate  (cytosol)
   Genes: 469591.4.peg.1073

6. NAD synthase (nh3), EC 6.3.1.5, 6.3.5.1
   ATP + Deamino-NAD+ + Ammonium → AMP + H+ + NAD+ + Diphosphate  (cytosol)
   Genes: 469591.4.peg.1257

7. NAD Synthase (Glutamine-Hydrolysing), EC 6.3.5.1
   ATP + Deamino-NAD+ + L-glutamine + H2O → AMP + L-glutamate(1-) + H+ + NAD+ + Diphosphate  (cytosol)
   Genes: 469591.4.peg.1257 or 469591.4.peg.176

8. Nicotinate-nucleotide dimethylbenzimidazole phosphoribosyltransferase, EC 2.4.2.21
   5,6-Dimethylbenzimidazole + Nicotinate D-ribonucleotide → N1-(5-Phospho-alpha-D-ribosyl)-5,6-dimethylbenzimidazole + H+ + Nicotinate  (cytosol)
   Genes: 469591.4.peg.1349

9. NAPRTase, EC 2.4.2.11
   H+ + Nicotinate + 5-Phospho-alpha-D-ribose 1-diphosphate → Nicotinate D-ribonucleotide + Diphosphate  (cytosol)

10. Nicotinate D-Ribonucleotide Phosphohydrolase, EC 3.1.3.-, 3.1.3.5
   H2O + Nicotinate D-ribonucleotide → Nicotinate D-ribonucleoside + phosphate  (cytosol)
   Genes: 469591.4.peg.1731 or 469591.4.peg.2259

11. nucleotide phosphatase, EC 2.4.2.1
   H+ + Nicotinate + alpha-D-Ribose 1-phosphate ⇌ Nicotinate D-ribonucleoside + phosphate  (cytosol)
   Genes: 469591.4.peg.2671 or 469591.4.peg.3992

12. L-aspartate oxidase, EC 1.4.3.16
   L-aspartate(1-) + O2 → Hydrogen peroxide + H+ + Iminoaspartate  (cytosol)
   Genes: 469591.4.peg.10

13. L-aspartate oxidase
   L-aspartate(1-) + FMN → Reduced FMN + H+ + Iminoaspartate  (cytosol)
   Genes: 469591.4.peg.10

14. NAD Kinase, EC 2.7.1.23
   ATP + NAD+ → ADP + H+ + NADP+  (cytosol)
   Genes: 469591.4.peg.2132

15. NAD kinase (dTTP), EC 2.7.1.23
   dTTP + NAD+ → dTDP + H+ + NADP+  (cytosol)
   Genes: 469591.4.peg.2132

16. Purine-Nucleoside Phosphorylase, EC 2.4.2, 2.4.2.1
   phosphate + N-Ribosylnicotinamide ⇌ H+ + Nicotinamide + alpha-D-Ribose 1-phosphate  (cytosol)
   Genes: 469591.4.peg.2671 or 469591.4.peg.3992